AGORA2 Escherichia coli KTE24: Geraniol degradation
Organism: Escherichia coli KTE24
4 reactions and 9 genes.

1. geranyl-diphosphate diphosphate-lyase [(3R)-linalool-forming] (GDPDPL)
   Geranyl diphosphate + H2O <-> (3R)-Linalool + Diphosphate  (cytosol)
   Genes: WEG_RS09600 or WP_001295939.1

2. geranial:NAD+ oxidoreductase (GRNLOR)
   H2O + NAD+ + trans-Citral <-> Geranic acid + 2 H+ + NADH  (cytosol)
   Genes: WEG_RS02510 or WP_016234758.1 or WP_000799956.1

3. 3-hydroxy-5-methylhex-4-enoyl-CoA:NAD+ oxidoreductase (HMHOR)
   3-Hydroxy-5-methylhex-4-enoyl-CoA + NAD+ <-> 5-Methyl-3-oxo-4-hexenoyl-CoA + H+ + NADH  (cytosol)
   Genes: WEG_RS00025 or WEG_RS08095

4. 3-hydroxy-3-(4-methylpent-3-en-1-yl)glutaryl-CoA acetate-lyase (HMPGCOAAL)
   3-Hydroxy-3-(4-methylpent-3-en-1-yl)glutaryl-CoA <-> 7-Methyl-3-oxo-6-octenoyl-CoA + Acetate  (cytosol)
   Genes: WEG_RS03520 or WP_000224706.1